Pathway: 2-Oxocarboxylic acid metabolism - Parvimonas micra
KEGG pathway pmic01210
Organism: Parvimonas micra (Prokaryotes > Bacteria > other Bacillota > Parvimonas)
Genes are placed on KEGG's reference pathway by orthology. The organism may not use every step.
Class: Pathway map

2-Oxocarboxylic acids, also called 2-oxo acids and alpha-keto acids, are the most elementary set of metabolites that includes pyruvate (2-oxopropanoate), 2-oxobutanoate, oxaloacetate (2-oxosuccinate) and 2-oxoglutarate. This diagram illustrates the architecture of chain extension and modification reaction modules for 2-oxocarboxylic acids. The chain extension module RM001 is a tricarboxylic pathway where acetyl-CoA derived carbon is used to extend the chain length by one. The chain modification modules RM002 (including RM032) and RM033, together with a reductive amination step (RC00006 or RC00036), generate basic and branched-chain amino acids, respectively. The modification module RM030 is used in the biosynthesis of glucosinolates, a class of plant secondary metabolites, for conversion to oxime followed by addition of thio-glucose moiety. Furthermore, the chain extension from 2-oxoadipate to 2-oxosuberate is followed by coenzyme B biosynthesis in methonogenic archaea.

Reactions:
* L-Glutamate => N-Acetyl-L-glutamate. Acetyl-CoA + L-Glutamate <=> CoA + N-Acetyl-L-glutamate (R00259, EC 2.3.1.1). Catalysed by N-acetylglutamate synthase: NW74_06875.
* 2-Oxoglutarate => Succinyl-CoA. 2-Oxoglutarate + CoA + NAD+ <=> Succinyl-CoA + CO2 + NADH + H+ (R08549, EC 1.2.1.105). Catalysed by dihydrolipoyl dehydrogenase: NW74_01935, NW74_05165.
* 2-Oxoadipate => Glutaryl-CoA. 2-Oxoadipate + CoA + NAD+ <=> Glutaryl-CoA + CO2 + NADH + H+ (R01933, EC 1.2.1.-). Catalysed by dihydrolipoyl dehydrogenase: NW74_01935, NW74_05165.
* Pyruvate => Acetyl-CoA. Pyruvate + CoA + NAD+ <=> Acetyl-CoA + CO2 + NADH + H+ (R00209, EC 1.2.1.104). Catalysed by pyruvate dehydrogenase E1 component subunit alpha: NW74_05180; pyruvate dehydrogenase E1 component subunit beta: NW74_05175; dihydrolipoyl dehydrogenase: NW74_01935, NW74_05165; pyruvate dehydrogenase E2 component (dihydrolipoyllysine-residue acetyltransferase): NW74_05170.
* 3-Methyl-2-oxobutanoic acid => 2-Methylpropanoyl-CoA. 3-Methyl-2-oxobutanoic acid + CoA + NAD+ <=> 2-Methylpropanoyl-CoA + CO2 + NADH + H+ (R01210, EC 1.2.1.25). Catalysed by dihydrolipoyl dehydrogenase: NW74_01935, NW74_05165.
* (S)-3-Methyl-2-oxopentanoic acid => (S)-2-Methylbutanoyl-CoA. (S)-3-Methyl-2-oxopentanoic acid + CoA + NAD+ <=> (S)-2-Methylbutanoyl-CoA + CO2 + NADH + H+ (R03171, EC 1.2.1.25). Catalysed by dihydrolipoyl dehydrogenase: NW74_01935, NW74_05165.
* 4-Methyl-2-oxopentanoate => 3-Methylbutanoyl-CoA. 4-Methyl-2-oxopentanoate + CoA + NAD+ <=> 3-Methylbutanoyl-CoA + CO2 + NADH + H+ (R01651, EC 1.2.1.25). Catalysed by dihydrolipoyl dehydrogenase: NW74_01935, NW74_05165.

Modules complete in this genome:
* Pyruvate oxidation, pyruvate => acetyl-CoA (M00307)
